filtered-Reactions.tbl (DriesClose/Validation-PaRMMoSaHN): reductive TCA cycle II
Organism: an organism or community that the file does not name
8 reactions and 3 genes.

reaction | equation | compartment | EC | gene rule | PMID
citrate hydroxymutase | Citrate <=> Isocitrate | cytosol | 4.2.1.3, 4.2.1.4 | MAHDIM_03775 | -
isocitrate hydro-lyase (cis-aconitate-forming) | Isocitrate <=> H2O + cis-Aconitate | cytosol | 4.2.1.3, 4.2.1.4 | MAHDIM_03775 | -
citrate hydro-lyase (cis-aconitate-forming) | Citrate <=> H2O + cis-Aconitate | cytosol | 4.2.1.3, 4.2.1.4 | MAHDIM_03775 | -
isocitrate hydro-lyase (cis-aconitate-forming) | D-threo-Isocitric acid <=> H2O + cis-Aconitate | cytosol | 4.2.1.3, 4.2.1.4 | MAHDIM_03775 | -
isocitrate hydro-lyase (cis-aconitate-forming) | D-erythro-Isocitric acid <=> H2O + cis-Aconitate | cytosol | 4.2.1.3, 4.2.1.4 | MAHDIM_03775 | -
rxn11735 | ATP + 2-Oxoglutarate + H2CO3 => Phosphate + H+ + ADP + Oxalosuccinate | cytosol | 6.4.1.7 | MAHDIM_03765 or MAHDIM_04640 | -
citrate hydroxymutase | Citrate <=> D-threo-Isocitric acid | cytosol | 4.2.1.3, 4.2.1.4 | MAHDIM_03775 | -
citrate hydroxymutase | Citrate <=> D-erythro-Isocitric acid | cytosol | 4.2.1.3, 4.2.1.4 | MAHDIM_03775 | -

Genes: MAHDIM_03775, MAHDIM_03765, MAHDIM_04640